A KEGG organism pathway
Organism: Hymenobacter sp. DG25B (Prokaryotes > Bacteria > Bacteroidota > Hymenobacter)
Genes are placed on KEGG's reference pathway by orthology. The organism may not use every step.

Reaction sequence 1
(1) IMP => Xanthosine 5'-phosphate. IMP + NAD+ + H2O <=> Xanthosine 5'-phosphate + NADH + H+ (R01130, EC 1.1.1.205). Catalysed by IMP dehydrogenase: PK28_15105.
(2) Xanthosine 5'-phosphate => GMP. ATP + Xanthosine 5'-phosphate + Ammonia <=> AMP + Diphosphate + GMP (R01230, EC 6.3.5.2). Catalysed by GMP synthase (glutamine-hydrolysing): guaA (PK28_08365). Alternatively: ATP + Xanthosine 5'-phosphate + L-Glutamine + H2O <=> AMP + Diphosphate + GMP + L-Glutamate (R01231, EC 6.3.5.2). Catalysed by GMP synthase (glutamine-hydrolysing): guaA.
(3) GMP <=> GDP. ATP + GMP <=> ADP + GDP (R00332, EC 2.7.4.8). Catalysed by guanylate kinase: PK28_15740.
(4) GDP <=> GTP. ATP + GDP <=> ADP + GTP (R00330, EC 2.7.4.6). Catalysed by nucleoside-diphosphate kinase: PK28_04420.

Reaction sequence 2
(1) IMP => N6-(1,2-Dicarboxyethyl)-AMP. GTP + IMP + L-Aspartate <=> GDP + Orthophosphate + N6-(1,2-Dicarboxyethyl)-AMP (R01135, EC 6.3.4.4). Catalysed by adenylosuccinate synthase: PK28_13220.
(2) N6-(1,2-Dicarboxyethyl)-AMP => AMP. N6-(1,2-Dicarboxyethyl)-AMP <=> Fumarate + AMP (R01083, EC 4.3.2.2). Catalysed by adenylosuccinate lyase: PK28_13160.
(3) AMP <=> ADP. ATP + AMP <=> 2 ADP (R00127, EC 2.7.4.3). Catalysed by adenylate kinase: PK28_05815.
(4) ADP <=> ATP. ATP + NDP <=> ADP + Nucleoside triphosphate (R00331, EC 2.7.4.6). Catalysed by nucleoside-diphosphate kinase: PK28_04420.

Reaction sequence 3
(1) ADP => dADP. dADP + Thioredoxin disulfide + H2O <=> Thioredoxin + ADP (R02017, EC 1.17.4.1). Catalysed by ribonucleoside-diphosphate reductase alpha chain: PK28_01135; ribonucleoside-diphosphate reductase beta chain: PK28_01125.
(2) dADP <=> dATP. ATP + dADP <=> ADP + dATP (R01137, EC 2.7.4.6). Catalysed by nucleoside-diphosphate kinase: PK28_04420.
(3) New starting compound: GDP => dGDP. dGDP + Thioredoxin disulfide + H2O <=> GDP + Thioredoxin (R02019, EC 1.17.4.1). Catalysed by ribonucleoside-diphosphate reductase alpha chain: PK28_01135; ribonucleoside-diphosphate reductase beta chain: PK28_01125.
(4) dGDP <=> dGTP. ATP + dGDP <=> ADP + dGTP (R01857, EC 2.7.4.6). Catalysed by nucleoside-diphosphate kinase: PK28_04420.
(5) New starting compound: CDP => dCDP. dCDP + Thioredoxin disulfide + H2O <=> Thioredoxin + CDP (R02024, EC 1.17.4.1). Catalysed by ribonucleoside-diphosphate reductase alpha chain: PK28_01135; ribonucleoside-diphosphate reductase beta chain: PK28_01125.
(6) dCDP => dCTP. ATP + dCDP <=> ADP + dCTP (R02326, EC 2.7.4.6). Catalysed by nucleoside-diphosphate kinase: PK28_04420.
(7) New starting compound: UDP => dUDP. dUDP + Thioredoxin disulfide + H2O <=> Thioredoxin + UDP (R02018, EC 1.17.4.1). Catalysed by ribonucleoside-diphosphate reductase alpha chain: PK28_01135; ribonucleoside-diphosphate reductase beta chain: PK28_01125.
(8) dUDP => dUTP. ATP + dUDP <=> ADP + dUTP (R02331, EC 2.7.4.6). Catalysed by nucleoside-diphosphate kinase: PK28_04420.

Reaction sequence 4 (genes listed for only part of it)
(1) 5-Phospho-alpha-D-ribose 1-diphosphate + L-Glutamine => 5-Phosphoribosylamine. 5-Phosphoribosylamine + Diphosphate + L-Glutamate <=> L-Glutamine + 5-Phospho-alpha-D-ribose 1-diphosphate + H2O (R01072, EC 2.4.2.14). Catalysed by amidophosphoribosyltransferase: PK28_00040.
(2) 5-Phosphoribosylamine => 5'-Phosphoribosylglycinamide. ATP + 5-Phosphoribosylamine + Glycine <=> ADP + Orthophosphate + 5'-Phosphoribosylglycinamide (R04144, EC 6.3.4.13). Catalysed by phosphoribosylamine---glycine ligase: PK28_00050.
(3) 5'-Phosphoribosylglycinamide => 5'-Phosphoribosyl-N-formylglycinamide. Reaction R04325 or R06974. No gene is listed for this step.
(4) 5'-Phosphoribosyl-N-formylglycinamide => 2-(Formamido)-N1-(5'-phosphoribosyl)acetamidine. ATP + 5'-Phosphoribosyl-N-formylglycinamide + L-Glutamine + H2O <=> ADP + Orthophosphate + 2-(Formamido)-N1-(5'-phosphoribosyl)acetamidine + L-Glutamate (R04463, EC 6.3.5.3). Catalysed by phosphoribosylformylglycinamidine synthase subunit PurSL: PK28_00070.
(5) 2-(Formamido)-N1-(5'-phosphoribosyl)acetamidine => Aminoimidazole ribotide. ATP + 2-(Formamido)-N1-(5'-phosphoribosyl)acetamidine <=> ADP + Orthophosphate + Aminoimidazole ribotide (R04208, EC 6.3.3.1). Catalysed by phosphoribosylformylglycinamidine cyclo-ligase: PK28_00035.
(6) Aminoimidazole ribotide => 5-Carboxyamino-1-(5-phospho-D-ribosyl)imidazole. ATP + Aminoimidazole ribotide + HCO3- <=> ADP + Orthophosphate + 5-Carboxyamino-1-(5-phospho-D-ribosyl)imidazole (R07404, EC 6.3.4.18). Catalysed by 5-(carboxyamino)imidazole ribonucleotide synthase: PK28_11900.
(7) 5-Carboxyamino-1-(5-phospho-D-ribosyl)imidazole <=> 1-(5-Phospho-D-ribosyl)-5-amino-4-imidazolecarboxylate (R07405, EC 5.4.99.18). Catalysed by 5-(carboxyamino)imidazole ribonucleotide mutase: PK28_06495, PK28_11895.
(8) 1-(5-Phospho-D-ribosyl)-5-amino-4-imidazolecarboxylate <=> 1-(5'-Phosphoribosyl)-5-amino-4-(N-succinocarboxamide)-imidazole. ATP + 1-(5-Phospho-D-ribosyl)-5-amino-4-imidazolecarboxylate + L-Aspartate <=> ADP + Orthophosphate + 1-(5'-Phosphoribosyl)-5-amino-4-(N-succinocarboxamide)-imidazole (R04591, EC 6.3.2.6). Catalysed by phosphoribosylaminoimidazole-succinocarboxamide synthase: PK28_00060.
(9) 1-(5'-Phosphoribosyl)-5-amino-4-(N-succinocarboxamide)-imidazole <=> 1-(5'-Phosphoribosyl)-5-amino-4-imidazolecarboxamide. 1-(5'-Phosphoribosyl)-5-amino-4-(N-succinocarboxamide)-imidazole <=> Fumarate + 1-(5'-Phosphoribosyl)-5-amino-4-imidazolecarboxamide (R04559, EC 4.3.2.2). Catalysed by adenylosuccinate lyase: PK28_13160.
(10) 1-(5'-Phosphoribosyl)-5-amino-4-imidazolecarboxamide => 1-(5'-Phosphoribosyl)-5-formamido-4-imidazolecarboxamide. 10-Formyltetrahydrofolate + 1-(5'-Phosphoribosyl)-5-amino-4-imidazolecarboxamide <=> Tetrahydrofolate + 1-(5'-Phosphoribosyl)-5-formamido-4-imidazolecarboxamide (R04560, EC 2.1.2.3). Catalysed by phosphoribosylaminoimidazolecarboxamide formyltransferase / IMP cyclohydrolase: PK28_04340.
(11) 1-(5'-Phosphoribosyl)-5-formamido-4-imidazolecarboxamide <=> IMP. IMP + H2O <=> 1-(5'-Phosphoribosyl)-5-formamido-4-imidazolecarboxamide (R01127, EC 3.5.4.10). Catalysed by phosphoribosylaminoimidazolecarboxamide formyltransferase / IMP cyclohydrolase: PK28_04340.

Reaction sequence 5
(1) GMP => Guanosine. GMP + H2O <=> Guanosine + Orthophosphate (R01227, EC 3.1.3.5). Catalysed by 5'-nucleotidase: PK28_14155.
(2) Guanosine <=> Guanine. Guanosine + Orthophosphate <=> Guanine + alpha-D-Ribose 1-phosphate (R02147, EC 2.4.2.1). Catalysed by purine-nucleoside phosphorylase: PK28_06610.
(3) Guanine => Xanthine. Guanine + H2O <=> Xanthine + Ammonia (R01676, EC 3.5.4.3). Catalysed by guanine deaminase: PK28_08510.
(4) Xanthine => Urate. Xanthine + NAD+ + H2O <=> Urate + NADH + H+ (R02103, EC 1.17.1.4). Catalysed by xanthine dehydrogenase YagR molybdenum-binding subunit: PK28_07930; xanthine dehydrogenase YagS FAD-binding subunit: PK28_07925.

Further reactions
IMP => Inosine. IMP + H2O <=> Inosine + Orthophosphate (R01126, EC 3.1.3.5). Catalysed by 5'-nucleotidase: PK28_14155.
AMP => Adenosine. AMP + H2O <=> Adenosine + Orthophosphate (R00183, EC 3.1.3.5). Catalysed by 5'-nucleotidase: PK28_14155.
Inosine <=> Hypoxanthine. Inosine + Orthophosphate <=> Hypoxanthine + alpha-D-Ribose 1-phosphate (R01863, EC 2.4.2.1). Catalysed by purine-nucleoside phosphorylase: PK28_06610.
Hypoxanthine => Xanthine. Hypoxanthine + NAD+ + H2O <=> Xanthine + NADH + H+ (R01768, EC 1.17.1.4). Catalysed by xanthine dehydrogenase YagR molybdenum-binding subunit: PK28_07930; xanthine dehydrogenase YagS FAD-binding subunit: PK28_07925.
D-Ribose 5-phosphate => 5-Phospho-alpha-D-ribose 1-diphosphate. ATP + D-Ribose 5-phosphate <=> AMP + 5-Phospho-alpha-D-ribose 1-diphosphate (R01049, EC 2.7.6.1). Catalysed by ribose-phosphate pyrophosphokinase: PK28_05460, PK28_11785.
AMP => Adenine. AMP + H2O <=> Adenine + D-Ribose 5-phosphate (R00182, EC 3.2.2.4). Catalysed by AMP nucleosidase: PK28_07965.
Adenine => Hypoxanthine. Adenine + H2O <=> Hypoxanthine + Ammonia (R01244, EC 3.5.4.2). Catalysed by adenine deaminase: PK28_05085.
Hypoxanthine => IMP. IMP + Diphosphate <=> Hypoxanthine + 5-Phospho-alpha-D-ribose 1-diphosphate (R01132, EC 2.4.2.8). Catalysed by hypoxanthine phosphoribosyltransferase: PK28_05810.
Adenine <=> Deoxyadenosine. Deoxyadenosine + Orthophosphate <=> Adenine + 2-Deoxy-D-ribose 1-phosphate (R02557, EC 2.4.2.1). Catalysed by purine-nucleoside phosphorylase: PK28_06610.
Deoxyadenosine => dAMP. ATP + Deoxyadenosine <=> ADP + dAMP (R02089, EC 2.7.1.76). Catalysed by deoxyadenosine/deoxycytidine kinase: PK28_06295.
dAMP <=> dADP. ATP + dAMP <=> ADP + dADP (R01547, EC 2.7.4.3). Catalysed by adenylate kinase: PK28_05815.
dAMP <=> Deoxyadenosine. dAMP + H2O <=> Deoxyadenosine + Orthophosphate (R02088, EC 3.1.3.5). Catalysed by 5'-nucleotidase: PK28_14155.
Deoxyinosine <=> Hypoxanthine. Deoxyinosine + Orthophosphate <=> Hypoxanthine + 2-Deoxy-D-ribose 1-phosphate (R02748, EC 2.4.2.1). Catalysed by purine-nucleoside phosphorylase: PK28_06610.
Adenosine <=> Adenine. Adenosine + Orthophosphate <=> Adenine + alpha-D-Ribose 1-phosphate (R01561, EC 2.4.2.1). Catalysed by purine-nucleoside phosphorylase: PK28_06610.
Xanthine => Xanthosine 5'-phosphate. Xanthosine 5'-phosphate + Diphosphate <=> Xanthine + 5-Phospho-alpha-D-ribose 1-diphosphate (R02142, EC 2.4.2.8). Catalysed by hypoxanthine phosphoribosyltransferase: PK28_05810.
Xanthosine 5'-phosphate => Xanthosine. Xanthosine 5'-phosphate + H2O <=> Xanthosine + Orthophosphate (R02719, EC 3.1.3.5). Catalysed by 5'-nucleotidase: PK28_14155.
Xanthosine <=> Xanthine. Xanthosine + Orthophosphate <=> Xanthine + alpha-D-Ribose 1-phosphate (R02297, EC 2.4.2.1). Catalysed by purine-nucleoside phosphorylase: PK28_06610.
3',5'-Cyclic AMP => AMP. 3',5'-Cyclic AMP + H2O <=> AMP (R00191, EC 3.1.4.53). Catalysed by 3',5'-cyclic-AMP phosphodiesterase: PK28_01680, PK28_01690.
Guanine => GMP. GMP + Diphosphate <=> Guanine + 5-Phospho-alpha-D-ribose 1-diphosphate (R01229, EC 2.4.2.8). Catalysed by hypoxanthine phosphoribosyltransferase: PK28_05810.
dGTP => dGMP. dGTP + H2O <=> dGMP + Diphosphate (R01855, EC 3.6.1.-). Catalysed by XTP/dITP diphosphohydrolase: PK28_14905.
dGMP <=> Deoxyguanosine. dGMP + H2O <=> Deoxyguanosine + Orthophosphate (R01968, EC 3.1.3.5). Catalysed by 5'-nucleotidase: PK28_14155.
dGMP <=> dGDP. ATP + dGMP <=> ADP + dGDP (R02090, EC 2.7.4.8). Catalysed by guanylate kinase: PK28_15740.
N6-Succino-2-amino-2'-deoxyadenylate => dZMP. N6-Succino-2-amino-2'-deoxyadenylate <=> dZMP + Fumarate (R12851, EC 4.3.2.2). Catalysed by adenylosuccinate lyase: PK28_13160.
dZMP => dZDP. dZMP + ATP <=> dZDP + ADP (R12852, EC 2.7.4.8). Catalysed by guanylate kinase: PK28_15740.
dZDP => dZTP. dZDP + ATP <=> dZTP + ADP (R12853, EC 2.7.4.6). Catalysed by nucleoside-diphosphate kinase: PK28_04420.
Deoxyguanosine <=> Guanine. Deoxyguanosine + Orthophosphate <=> Guanine + 2-Deoxy-D-ribose 1-phosphate (R01969, EC 2.4.2.1). Catalysed by purine-nucleoside phosphorylase: PK28_06610.
dGTP => Deoxyguanosine. dGTP + H2O <=> Deoxyguanosine + Triphosphate (R01856, EC 3.1.5.1). Catalysed by dGTPase: PK28_08355.
GTP => Guanosine 3'-diphosphate 5'-triphosphate. ATP + GTP <=> AMP + Guanosine 3'-diphosphate 5'-triphosphate (R00429, EC 2.7.6.5). Catalysed by GTP diphosphokinase / guanosine-3',5'-bis(diphosphate) 3'-diphosphatase: PK28_13235.
Guanosine 3'-diphosphate 5'-triphosphate <=> Guanosine 3',5'-bis(diphosphate). Guanosine 3'-diphosphate 5'-triphosphate + H2O <=> Guanosine 3',5'-bis(diphosphate) + Orthophosphate (R03409, EC 3.6.1.11, 3.6.1.40). Catalysed by exopolyphosphatase / guanosine-5'-triphosphate,3'-diphosphate pyrophosphatase: PK28_15410.
Guanosine 3',5'-bis(diphosphate) <=> GDP. Guanosine 3',5'-bis(diphosphate) + H2O <=> GDP + Diphosphate (R00336, EC 3.1.7.2). Catalysed by GTP diphosphokinase / guanosine-3',5'-bis(diphosphate) 3'-diphosphatase: PK28_13235.
IDP <=> ITP. ATP + IDP <=> ADP + ITP (R00722, EC 2.7.4.6). Catalysed by nucleoside-diphosphate kinase: PK28_04420.
ITP => IMP. ITP + H2O <=> IMP + Diphosphate (R00720, EC 3.6.1.66). Catalysed by XTP/dITP diphosphohydrolase: PK28_14905.
alpha-D-Ribose 1-phosphate <=> D-Ribose 5-phosphate (R01057, EC 5.4.2.2). Catalysed by phosphoglucomutase: PK28_12195.
XTP => Xanthosine 5'-phosphate. XTP + H2O <=> Xanthosine 5'-phosphate + Diphosphate (R02720, EC 3.6.1.66). Catalysed by XTP/dITP diphosphohydrolase: PK28_14905.
dIDP <=> dITP. ATP + dIDP <=> ADP + dITP (R03530, EC 2.7.4.6). Catalysed by nucleoside-diphosphate kinase: PK28_04420.
dITP => 2'-Deoxyinosine 5'-phosphate. dITP + H2O <=> 2'-Deoxyinosine 5'-phosphate + Diphosphate (R03531, EC 3.6.1.66). Catalysed by XTP/dITP diphosphohydrolase: PK28_14905.
Sulfate => Adenylyl sulfate. ATP + Sulfate <=> Diphosphate + Adenylyl sulfate (R00529, EC 2.7.7.4). Catalysed by sulfate adenylyltransferase subunit 1: PK28_08435; sulfate adenylyltransferase subunit 2: PK28_08440.

This pathway is Purine metabolism - Hymenobacter sp. DG25B.
KEGG pathway hyd00230
Class: Metabolism > Nucleotide metabolism

Modules complete in this genome
Adenine ribonucleotide biosynthesis, IMP => ADP,ATP (M00049)
Guanine ribonucleotide biosynthesis, IMP => GDP,GTP (M00050)
Deoxyribonucleotide biosynthesis, ADP/GDP/CDP/UDP => dATP/dGTP/dCTP/dUTP (M00053)
PRPP biosynthesis, ribose-5P => PRPP (M00005)
